Reactions with no subsystem in an organism or community that the file does not name (part 1 of 3)
Subsystem of Model Exported from COBRA Toolbox (emilpaulitz/PCM), a genome-scale metabolic model of an organism or community that the file does not name. It holds 674 reactions and 457 genes.

- NADP+ + 5-Methyltetrahydrofolate → NADPH + 3 H+, proton + 5,10-Methylenetetrahydrofolate in the chloroplast. 5-methyltetrahydrofolate:NADP+ oxidoreductase, no gene assigned. Evidence and GPR from Uniprot or BRENDA
- NADH + H+, proton + Glutathione disulfide → 2 Glutathione + NAD+ in the chloroplast. glutathione:NAD+ oxidoreductase (reversible) (EC 1.8.1.7), encoded by ATAre_2_3G49820.
- 2 Glutathione + NAD+ → NADH + H+, proton + Glutathione disulfide in the chloroplast. glutathione:NAD+ oxidoreductase (EC 1.8.1.7), encoded by ATAre_2_3G49820.
- H2O, water + Adenosine 5-diphosphate + 4 H+, proton → IDP + Ammonia in the chloroplast. ADP aminohydrolase, no gene assigned. Evidence and GPR from Uniprot or BRENDA
- Phosphoenolpyruvate + 2 H+, proton + IDP → Pyruvate + ITP in the chloroplast. ITP:pyruvate 2-O-phosphotransferase (EC 2.7.1.40), encoded by ATAre_2_1G38810 and ATAre_2_3G32100.
- Pyruvate + D-Glutamate → alpha-Ketoglutarate, 2-Oxoglutarate + H+, proton + D-Alanine in the chloroplast. D-alanine:2-oxoglutarate aminotransferase (reversible), encoded by ATAre_2_5G56060. Imported from aragem model, gpr from Uniprot
- alpha-Ketoglutarate, 2-Oxoglutarate + H+, proton + D-Alanine → Pyruvate + D-Glutamate in the chloroplast. D-alanine:2-oxoglutarate aminotransferase, encoded by ATAre_2_5G56060. Imported from aragem model, gpr from Uniprot
- Pyruvate + H+, proton + Enzyme N6-(lipoyl)lysine → (R)-N6-(S8-acetyldihydrolipoyl)-L-lysine residue + CO2, carbon dioxide in the chloroplast. pyruvate:[dihydrolipoyllysine-residue acetyltransferase]-lipoyllysine 2-oxidoreductase (decarboxylating, acceptor-acetylating) (EC 1.2.4.1), encoded by ATAre_2_1G10090.
- Pyruvate + H+, proton + Enzyme N6-(lipoyl)lysine → (R)-N6-(S8-acetyldihydrolipoyl)-L-lysine residue + CO2, carbon dioxide in the chloroplast. pyruvate:[dihydrolipoyllysine-residue acetyltransferase]-lipoyllysine 2-oxidoreductase (decarboxylating, acceptor-acetylating) (EC 1.2.4.1), encoded by ATAre_2_1G36680.
- Pyruvate + H+, proton + Enzyme N6-(lipoyl)lysine → (R)-N6-(S8-acetyldihydrolipoyl)-L-lysine residue + CO2, carbon dioxide in the chloroplast. pyruvate:[dihydrolipoyllysine-residue acetyltransferase]-lipoyllysine 2-oxidoreductase (decarboxylating, acceptor-acetylating) (EC 1.2.4.1), encoded by ATAre_2_2G33490.
- Pyruvate + 2-(alpha-Hydroxyethyl)thiamine diphosphate → ThPP, Thiamine pyrophosphate + 2-Acetolactate in the chloroplast. 2-Acetolactate pyruvate-lyase (carboxylating) (reversible) (EC 2.2.1.6), encoded by ATAre_2_3G43920.
- ThPP, Thiamine pyrophosphate + 2-Acetolactate → Pyruvate + 2-(alpha-Hydroxyethyl)thiamine diphosphate in the chloroplast. 2-Acetolactate pyruvate-lyase (carboxylating) (EC 2.2.1.6), encoded by ATAre_2_3G43920.
- H+, proton + 2-Oxobutanoate + 2-(alpha-Hydroxyethyl)thiamine diphosphate → ThPP, Thiamine pyrophosphate + (S)-2-Aceto-2-hydroxybutanoate in the chloroplast. (S)-2-Aceto-2-hydroxybutanoate pyruvate-lyase (carboxylating) (EC 2.2.1.6), encoded by ATAre_2_3G43920.
- ThPP, Thiamine pyrophosphate + (S)-2-Aceto-2-hydroxybutanoate → H+, proton + 2-Oxobutanoate + 2-(alpha-Hydroxyethyl)thiamine diphosphate in the chloroplast. (S)-2-Aceto-2-hydroxybutanoate pyruvate-lyase (carboxylating) (reversible) (EC 2.2.1.6), encoded by ATAre_2_3G43920.
- Phosphoenolpyruvate + H+, proton + Guanosine diphosphate → Pyruvate + Guanosine triphosphate in the chloroplast. GTP:pyruvate 2-O-phosphotransferase (EC 2.7.1.40), encoded by ATAre_2_1G38810 and ATAre_2_3G32100.
- Phosphoenolpyruvate + H+, proton + Guanosine diphosphate → Pyruvate + Guanosine triphosphate in the chloroplast. GTP:pyruvate 2-O-phosphotransferase (EC 2.7.1.40), encoded by ATAre_2_3G32100 and ATAre_2_5G51240.
- Phosphoenolpyruvate + H+, proton + CDP → Pyruvate + Cytidine triphosphate in the chloroplast. CTP:pyruvate 2-O-phosphotransferase (EC 2.7.1.40), encoded by ATAre_2_1G38810 and ATAre_2_3G32100.
- H+, proton + D-Fructose 6-phosphate + Cytidine triphosphate → CDP + Fructose 1,6-bisphosphate in the chloroplast. CTP:D-fructose-6-phosphate 1-phosphotransferase (EC 2.7.1.11), encoded by ATAre_2_2G22150.
- Phosphoenolpyruvate + H+, proton + CDP → Pyruvate + Cytidine triphosphate in the chloroplast. CTP:pyruvate 2-O-phosphotransferase (EC 2.7.1.40), encoded by ATAre_2_3G32100 and ATAre_2_5G51240.
- H+, proton + D-Fructose 6-phosphate + Cytidine triphosphate → CDP + Fructose 1,6-bisphosphate in the chloroplast. CTP:D-fructose-6-phosphate 1-phosphotransferase (EC 2.7.1.11), encoded by ATAre_2_5G59710.
- Uridine diphosphate + Phosphoenolpyruvate + H+, proton → Pyruvate + Uridine triphosphate in the chloroplast. UTP:pyruvate 2-O-phosphotransferase (EC 2.7.1.40), encoded by ATAre_2_1G38810 and ATAre_2_3G32100.
- Uridine triphosphate + H+, proton + D-Fructose 6-phosphate → Uridine diphosphate + Fructose 1,6-bisphosphate in the chloroplast. UTP:D-fructose-6-phosphate 1-phosphotransferase (EC 2.7.1.11), encoded by ATAre_2_2G22150.
- Uridine diphosphate + Phosphoenolpyruvate + H+, proton → Pyruvate + Uridine triphosphate in the chloroplast. UTP:pyruvate 2-O-phosphotransferase (EC 2.7.1.40), encoded by ATAre_2_3G32100 and ATAre_2_5G51240.
- Uridine triphosphate + H+, proton + D-Fructose 6-phosphate → Uridine diphosphate + Fructose 1,6-bisphosphate in the chloroplast. UTP:D-fructose-6-phosphate 1-phosphotransferase (EC 2.7.1.11), encoded by ATAre_2_5G59710.
- Phosphoenolpyruvate + 2 H+, proton + IDP → Pyruvate + ITP in the chloroplast. ITP:pyruvate 2-O-phosphotransferase (EC 2.7.1.40), encoded by ATAre_2_3G32100 and ATAre_2_5G51240.
- ITP + D-Fructose 6-phosphate → IDP + Fructose 1,6-bisphosphate in the chloroplast. ITP:D-fructose-6-phosphate 1-phosphotransferase (EC 2.7.1.11), encoded by ATAre_2_2G22150.
- ITP + D-Fructose 6-phosphate → IDP + Fructose 1,6-bisphosphate in the chloroplast. ITP:D-fructose-6-phosphate 1-phosphotransferase (EC 2.7.1.11), encoded by ATAre_2_5G59710.
- Adenosine 5-triphosphate + H+, proton + D-Fructose → Adenosine 5-diphosphate + D-Fructose 6-phosphate in the chloroplast. ATP:D-fructose 6-phosphotransferase, encoded by ATAre_2_1G58710. Imported from aragem model, gpr from Uniprot
- Adenosine 5-diphosphate + 3 H+, proton + D-Ribose 5-phosphate → Orthophosphate + ADP-ribose in the chloroplast. ADP:D-ribose-5-phosphate adenylyltransferase, no gene assigned. Evidence and GPR from Uniprot or BRENDA
- D-Fructose 6-phosphate → 2 H+, proton + beta-D-glucose 6-phosphate in the chloroplast. beta-D-Glucose 6-phosphate ketol-isomerase (reversible) (EC 5.3.1.9), encoded by ATAre_2_4G31440.
- Phosphoenolpyruvate + H+, proton + dADP → Pyruvate + dATP in the chloroplast. dATP:pyruvate 2-O-phosphotransferase (EC 2.7.1.40), encoded by ATAre_2_1G38810 and ATAre_2_3G32100.
- Phosphoenolpyruvate + H+, proton + dADP → Pyruvate + dATP in the chloroplast. dATP:pyruvate 2-O-phosphotransferase (EC 2.7.1.40), encoded by ATAre_2_3G32100 and ATAre_2_5G51240.
- H2O, water + O2, oxygen + H+, proton + D-Amino acid → Hydrogen peroxide + 2-Oxo acid + Ammonia in the chloroplast. D-amino-acid:oxygen oxidoreductase (deaminating), no gene assigned. Evidence and GPR from Uniprot or BRENDA
- O2, oxygen + H+, proton + Phenylpyruvate → 2-Hydroxyphenylacetate + CO2, carbon dioxide in the chloroplast. phenylpyruvate:oxygen oxidoreductase (hydroxylating,decarboxylating), no gene assigned. Evidence and GPR from Uniprot or BRENDA
- Glutamine + H+, proton + Phenylpyruvate → 2-Oxoglutaramate + Phenylalanine in the chloroplast. L-glutamine:phenylpyruvate aminotransferase, no gene assigned. Evidence and GPR from Uniprot or BRENDA
- 2-Oxoglutaramate + Phenylalanine → Glutamine + H+, proton + Phenylpyruvate in the chloroplast. L-glutamine:phenylpyruvate aminotransferase (reversible), no gene assigned. Evidence and GPR from Uniprot or BRENDA
- H+, proton + Phenylpyruvate → 2-Hydroxy-3-phenylpropenoate in the chloroplast. phenylpyruvate keto-enol-isomerase, no gene assigned. Evidence and GPR from Uniprot or BRENDA
- 2-Hydroxy-3-phenylpropenoate → H+, proton + Phenylpyruvate in the chloroplast. phenylpyruvate keto-enol-isomerase (reversible), no gene assigned. Evidence and GPR from Uniprot or BRENDA
- Phosphoenolpyruvate + 2 H+, proton + dGDP → Pyruvate + dGTP in the chloroplast. dGTP:pyruvate 2-O-phosphotransferase, encoded by ATAre_2_1G38810 and ATAre_2_3G32100.
- Phosphoenolpyruvate + 2 H+, proton + dGDP → Pyruvate + dGTP in the chloroplast. dGTP:pyruvate 2-O-phosphotransferase, encoded by ATAre_2_3G32100 and ATAre_2_5G51240.
- NADPH + H+, proton + Thioredoxin disulfide → NADP+ + Thioredoxin in the chloroplast. NADPH:oxidized-thioredoxin oxidoreductase, encoded by ATAre_2_2G40470.
- Thiosulfate + Thioredoxin + O-Acetyl-L-serine → Acetate + 2 H+, proton + Sulfite + Cysteine + Thioredoxin disulfide in the chloroplast. O3-acetyl-L-serine:thiosulfate 2-amino-2-carboxyethyltransferase (reducing, L-cysteine-forming);, encoded by ATAre_2_2G42570.
- Acetate + 2 H+, proton + Sulfite + Cysteine + Thioredoxin disulfide → Thiosulfate + Thioredoxin + O-Acetyl-L-serine in the chloroplast. O3-acetyl-L-serine:thiosulfate 2-amino-2-carboxyethyltransferase (reducing, L-cysteine-forming); (reversible), encoded by ATAre_2_2G42570.
- Thioredoxin + L-Methionine (S)-S-oxide → H2O, water + L-Methionine + Thioredoxin disulfide in the chloroplast. L-methionine:thioredoxin-disulfide S-oxidoreductase (reversible), encoded by ATAre_2_4G31920.
- H2O, water + Sucrose → alpha-D-Glucose + beta-D-Fructose in the chloroplast. sucrose alpha-glucohydrolase, encoded by ATAre_2_5G29150. Imported from aragem model, gpr from Uniprot
- H2O, water + Sugar phosphate → Orthophosphate + Sugar in the chloroplast. sugar-phosphate phosphohydrolase, no gene assigned. Evidence and GPR from Uniprot or BRENDA
- H2O, water + L-histidinol + 2 NAD+ → 2 NADH + 2 H+, proton + L-Histidine in the chloroplast. L-histidinol:NAD+ oxidoreductase, no gene assigned. Imported from aragem model, gpr from Uniprot
- NADPH + H+, proton + Cinnamaldehyde → NADP+ + Cinnamyl alcohol in the chloroplast. cinnamyl-alcohol:NADP+ oxidoreductase, no gene assigned. Evidence and GPR from Uniprot or BRENDA
- NADP+ + Cinnamyl alcohol → NADPH + H+, proton + Cinnamaldehyde in the chloroplast. cinnamyl-alcohol:NADP+ oxidoreductase (reversible), no gene assigned. Evidence and GPR from Uniprot or BRENDA
- 2 H+, proton + beta-D-glucose 6-phosphate → D-Fructose 6-phosphate in the chloroplast. beta-D-Glucose 6-phosphate ketol-isomerase (EC 5.3.1.9), encoded by ATAre_2_4G31440.
- NADPH + O2, oxygen + H+, proton + N,N-Dimethylaniline → H2O, water + NADP+ + N,N-Dimethylaniline N-oxide in the chloroplast. N,N-dimethylaniline,NADPH:oxygen oxidoreductase (N-oxide-forming), encoded by ATAre_2_3G26000. Evidence and GPR from Uniprot or BRENDA
- H2O, water + 2-Carboxy-D-arabinitol 1-phosphate → Orthophosphate + 2 H+, proton + 2-Carboxy-D-arabinitol in the chloroplast. 2-Carboxy-D-arabinitol-1-phosphate 1-phosphohydrolase, encoded by ATAre_2_5G29250.
- Orthophosphate + 2 H+, proton + 2-Carboxy-D-arabinitol → H2O, water + 2-Carboxy-D-arabinitol 1-phosphate in the chloroplast. 2-Carboxy-D-arabinitol-1-phosphate 1-phosphohydrolase (reversible), encoded by ATAre_2_5G29250.
- H2O, water + Methyl-2-alpha-L-fucopyranosyl-beta-D-galactoside → L-Fucose + Methyl beta-D-galactoside in the chloroplast. 2-alpha-L-fucopyranosyl-beta-D-galactoside fucohydrolase, no gene assigned. Evidence and GPR from Uniprot or BRENDA
- H2O, water + 5,10-Methenyltetrahydrofolate + 5-phosphoribosylglycineamide → 2 H+, proton + 5,6,7,8-Tetrahydrofolate + 5-phosphoribosyl-formylglycinamide in the chloroplast. rxn03005, encoded by ATAre_2_1G37730. Imported from aragem model, gpr from Uniprot
- Adenosine 5-triphosphate + H+, proton + Adenylyl selenate → Adenosine 5-diphosphate + 3'-Phosphoadenylyl selenate in the chloroplast. ATP:adenylylsulfate 3'-phosphotransferase, encoded by ATAre_2_2G15590. Imported from aragem model, gpr from Uniprot
- NADPH + 3'-Phosphoadenylyl selenate → NADP+ + Adenosine 3',5'-bisphosphate + H+, proton + Selenite in the chloroplast. rxn11637, no gene assigned. Evidence and GPR from Uniprot or BRENDA
- Formate + H+, proton + Methionyl peptide → H2O, water + Formyl-L-methionyl peptide in the chloroplast. Formyl-L-methionyl peptide amidohydrolase (reversible), encoded by ATAre_2_5G22390.
- H2O, water + Formyl-L-methionyl peptide → Formate + H+, proton + Methionyl peptide in the chloroplast. Formyl-L-methionyl peptide amidohydrolase, encoded by ATAre_2_5G22390.
- NADH + H+, proton + 3-Methylbutanal → 3-Methylbutanol + NAD+ in the chloroplast. 3-methylbutanol:NAD(P) oxidoreductase (reversible), encoded by ATAre_2_1G32420. Evidence and GPR from Uniprot or BRENDA
- 3-Methylbutanol + NAD+ → NADH + H+, proton + 3-Methylbutanal in the chloroplast. 3-methylbutanol:NAD(P) oxidoreductase, encoded by ATAre_2_1G32420. Evidence and GPR from Uniprot or BRENDA
- NADPH + H+, proton + 5-FU → NADP+ + 5,6-Dihydro-5-fluorouracil in the chloroplast. 5,6-dihydro-5-fluorouracil:NADP+ 5-oxidoreductase, encoded by ATAre_2_3G26910.
- NADP+ + 5,6-Dihydro-5-fluorouracil → NADPH + H+, proton + 5-FU in the chloroplast. 5,6-dihydro-5-fluorouracil:NADP+ 5-oxidoreductase (reversible), encoded by ATAre_2_3G26910.
- Glutathione + H+, proton + Aldophosphamide → H2O, water + 4-Glutathionyl cyclophosphamide in the chloroplast. 4-glutathionyl cyclophosphamide hydrolase, encoded by ATAre_2_2G46420. Imported from aragem model, gpr from Uniprot
- H2O, water + Glutathione disulfide + 5(S)-HETE → 2 Glutathione + 5(S)-HPETE in the chloroplast. glutathione: 5-HPETE oxidoreductase (reversible), encoded by ATAre_2_2G24420.
- 2 Glutathione + 5(S)-HPETE → H2O, water + Glutathione disulfide + 5(S)-HETE in the chloroplast. glutathione: 5-HPETE oxidoreductase, encoded by ATAre_2_2G24420.
- H2O, water + Glutathione disulfide + (15S)-15-Hydroxy-5,8,11-cis-13-trans-eicosatetraenoate → 2 Glutathione + 15(S)-HPETE in the chloroplast. glutathione: 15-HPETE oxidoreductase (reversible), encoded by ATAre_2_2G24420.
- 2 Glutathione + 15(S)-HPETE → H2O, water + Glutathione disulfide + (15S)-15-Hydroxy-5,8,11-cis-13-trans-eicosatetraenoate in the chloroplast. glutathione: 15-HPETE oxidoreductase, encoded by ATAre_2_2G24420.
- H2O, water + L-Methionine + Thioredoxin disulfide → Thioredoxin + L-Methionine (S)-S-oxide in the chloroplast. L-methionine:thioredoxin-disulfide S-oxidoreductase, encoded by ATAre_2_4G31920.
- H2O, water + Anandamide → Ethanolamine + Arachidonate in the chloroplast. fatty acylamide amidohydrolase, no gene assigned. Evidence and GPR from Uniprot or BRENDA
- H2O, water + O-Acetyl-ADP-ribose → Acetate + H+, proton + ADP-ribose in the chloroplast. O-acetyl-ADP-D-ribose carboxylesterase, no gene assigned. Evidence and GPR from Uniprot or BRENDA
- Glutathione + H+, proton + Aldophosphamide → H2O, water + 4-Glutathionyl cyclophosphamide in the chloroplast. 4-glutathionyl cyclophosphamide hydrolase, encoded by ATAre_2_3G50220. Imported from aragem model, gpr from Uniprot
- 3 NADPH + 3 O2, oxygen + 2 H+, proton + Magnesium protoporphyrin monomethyl ester → 5 H2O, water + 3 NADP+ + Divinylprotochlorophyllide in the chloroplast. magnesium-protoporphyrin-IX 13-monomethyl ester,NADPH:oxygen oxidoreductase (hydroxylating), encoded by ATAre_2_3G52000. Imported from aragem model, gpr from Uniprot
- alpha-Ketoglutarate, 2-Oxoglutarate + 2 H+, proton + 2 Reduced ferredoxin + Ammonia → H2O, water + Glutamate + 2 Oxidized ferredoxin in the chloroplast. L-glutamate:ferredoxin oxidoreductase (deaminating) (EC 1.4.7.1), encoded by ATAre_2_2G40050.
- alpha-Ketoglutarate, 2-Oxoglutarate + 2 H+, proton + 2 Reduced ferredoxin + Ammonia → H2O, water + Glutamate + 2 Oxidized ferredoxin in the chloroplast. L-glutamate:ferredoxin oxidoreductase (deaminating) (EC 1.4.7.1), encoded by ATAre_2_5G13040.
- alpha-Ketoglutarate, 2-Oxoglutarate + 2 H+, proton + 2 Reduced ferredoxin + Ammonia → H2O, water + Glutamate + 2 Oxidized ferredoxin in the chloroplast. L-glutamate:ferredoxin oxidoreductase (deaminating) (EC 1.4.7.1), encoded by ATAre_2_5G51770.
- NADP+ + L-Methionine + H+, proton + 5'-Deoxyadenosine + 2-Methylthio-N6-dimethylallyladenine in tRNA + Adenosylhomocysteine → NADPH + tRNA containing 6-isopentenyladenosine + Sulfur donor + 2 S-Adenosylmethionine in the chloroplast. tRNA (N6-dimethylallyladenosine):sulfur-donor,S-adenosyl-L-methionine C2-methylthiotransferase (reversible) (EC 2.8.4.3), encoded by ATAre_2_4G43240.
- NADPH + tRNA containing 6-isopentenyladenosine + Sulfur donor + 2 S-Adenosylmethionine → NADP+ + L-Methionine + H+, proton + 5'-Deoxyadenosine + 2-Methylthio-N6-dimethylallyladenine in tRNA + Adenosylhomocysteine in the chloroplast. tRNA (N6-dimethylallyladenosine):sulfur-donor,S-adenosyl-L-methionine C2-methylthiotransferase (EC 2.8.4.3), encoded by ATAre_2_4G43240.
- NADP+ + L-Methionine + 5'-Deoxyadenosine + 2-Thio-N6-dimethylallyladenine in tRNA → NADPH + tRNA containing 6-isopentenyladenosine + Sulfur donor + S-Adenosylmethionine in the chloroplast. (reversible) (EC 2.8.4.3), encoded by ATAre_2_4G43240.
- NADPH + tRNA containing 6-isopentenyladenosine + Sulfur donor + S-Adenosylmethionine → NADP+ + L-Methionine + 5'-Deoxyadenosine + 2-Thio-N6-dimethylallyladenine in tRNA in the chloroplast. R10646 (EC 2.8.4.3), encoded by ATAre_2_4G43240.
- 2-Thio-N6-dimethylallyladenine in tRNA + S-Adenosylmethionine → H+, proton + 2-Methylthio-N6-dimethylallyladenine in tRNA + Adenosylhomocysteine in the chloroplast. R10647 (EC 2.8.4.3), encoded by ATAre_2_4G43240.
- H+, proton + 2-Methylthio-N6-dimethylallyladenine in tRNA + Adenosylhomocysteine → 2-Thio-N6-dimethylallyladenine in tRNA + S-Adenosylmethionine in the chloroplast. (reversible) (EC 2.8.4.3), encoded by ATAre_2_4G43240.
- Tetrahydropteroyltri-L-glutamate + S-Adenosylmethionine → H+, proton + 5-Methyltetrahydropteroyltri-L-glutamate + Adenosylhomocysteine in the chloroplast. adomet-dependent methyltransferase (EC 2.1.1.-), no gene assigned. see doi.org/10.1074/jbc.M313250200
- Adenosine 5-triphosphate + 2 H+, proton + Bicarbonate → Adenosine 5-diphosphate + Carboxyphosphate in the chloroplast. ATP:HCO3- phosphotransferase (EC 6.3.5.5), encoded by ATAre_2_1G36470.
- Carboxyphosphate + Ammonia → Orthophosphate + 3 H+, proton + Carbamate in the chloroplast. R10949_EXP_1 (EC 6.3.5.5), encoded by ATAre_2_1G36470.
- Adenosine 5-triphosphate + 2 H+, proton + Bicarbonate → Adenosine 5-diphosphate + Carboxyphosphate in the chloroplast. ATP:HCO3- phosphotransferase (EC 6.3.5.5), encoded by ATAre_2_3G36640.
- Carboxyphosphate + Ammonia → Orthophosphate + 3 H+, proton + Carbamate in the chloroplast. R10949_EXP_2 (EC 6.3.5.5), encoded by ATAre_2_3G36640.
- O2, oxygen + 2 H+, proton + 2 Reduced ferredoxin + Pheophorbide a → H2O, water + 2 Oxidized ferredoxin + Epoxypheophorbide a in the chloroplast. R11227, encoded by ATAre_2_3G40710. Imported from aragem model, gpr from Uniprot
- H+, proton + 5-Methyltetrahydropteroyltri-L-glutamate + Adenosylhomocysteine → Tetrahydropteroyltri-L-glutamate + S-Adenosylmethionine in the chloroplast. adomet-dependent methyltransferase (reversible) (EC 2.1.1.-), no gene assigned. see doi.org/10.1074/jbc.M313250200
- Cysteine + [Protein]-L-cysteine → L-Alanine + [Protein]-S-sulfanyl-L-cysteine in the chloroplast. L-cysteine:sulfur-acceptor sulfurtransferase (EC 2.8.1.7), encoded by ATAre_2_1G17280.
- L-Alanine + [Protein]-S-sulfanyl-L-cysteine → Cysteine + [Protein]-L-cysteine in the chloroplast. L-cysteine:sulfur-acceptor sulfurtransferase (reversible) (EC 2.8.1.7), encoded by ATAre_2_1G17280.
- [Protein]-L-cysteine + [Enzyme]-S-sulfanylcysteine → [Enzyme]-cysteine + [Protein]-S-sulfanyl-L-cysteine in the chloroplast. [enzyme]-S-sulfanylcysteine:sulfur-acceptor sulfurtransferase (EC 2.8.1.7), encoded by ATAre_2_1G17280.
- [Enzyme]-cysteine + [Protein]-S-sulfanyl-L-cysteine → [Protein]-L-cysteine + [Enzyme]-S-sulfanylcysteine in the chloroplast. [enzyme]-S-sulfanylcysteine:sulfur-acceptor sulfurtransferase (reversible) (EC 2.8.1.7), encoded by ATAre_2_1G17280.
- 2-Acetolactate → 3-Hydroxy-3-methyl-2-oxobutanoic acid in the chloroplast. 2-acetolactate methylmutase, no gene assigned. Evidence and GPR from Uniprot or BRENDA
- Agmatine + p-Coumaroyl-CoA → 4 H+, proton + p-Coumaroylagmatine + CoA in the chloroplast. 4-coumaroyl-CoA:agmatine N4-coumaroyltransferase, no gene assigned. Evidence and GPR from Uniprot or BRENDA
- 4-Hydroxy-2-oxo-heptanedioate → Pyruvate + H+, proton + Succinate semialdehyde in the chloroplast. 4-hydroxy-2-oxo-heptandioate succinate-semialdehyde-lyase (pyruvate-forming), no gene assigned. Evidence and GPR from Uniprot or BRENDA
- [FA0705] CoA 2:0 [Acetyl coenzyme A] + Kanamycin B → N6'-Acetylkanamycin-B + CoA in the chloroplast. acetyl-CoA:kanamycin-B N6'-acetyltransferase, no gene assigned. Evidence and GPR from Uniprot or BRENDA
- L-Valine + (S)-3-Methyl-2-oxopentanoic acid → H+, proton + L-Isoleucine + 3-Methyl-2-oxobutanoate in the chloroplast. valine:(S)-3-methyl-2-oxopentanoate aminotransferase, no gene assigned. Evidence and GPR from Uniprot or BRENDA
- Prostaglandin H2 → Prostaglandin E2 in the chloroplast. (5Z,13E)-(15S)-9alpha,11alpha-epidioxy-15-hydroxyprosta-5,13- dienoate E-isomerase, no gene assigned. Evidence and GPR from Uniprot or BRENDA
- Prostaglandin H2 → Thromboxane A2 in the chloroplast. (5Z,13E)-(15S)-9alpha,11alpha-epidioxy-15-hydroxyprosta-5,13-thromboxane-A2-isomerase, no gene assigned. Evidence and GPR from Uniprot or BRENDA
- Anthranilate + Benzoyl-CoA → 3 H+, proton + N-Benzoylanthranilate + CoA in the chloroplast. benzoyl-CoA:anthranilate N-benzoyltransferase, no gene assigned. Evidence and GPR from Uniprot or BRENDA
- NADP+ + 1-Palmitoylglycerol 3-phosphate → NADPH + H+, proton + Palmitoylglycerone phosphate in the chloroplast. 1-palmitoylglycerol-3-phosphate:NADP+ oxidoreductase, no gene assigned. Evidence and GPR from Uniprot or BRENDA
- UDP-Glucose + Salicyl alcohol → Uridine diphosphate + H+, proton + Salicin in the chloroplast. UDPglucose:salicyl-alcohol beta-D-glucosyltransferase, no gene assigned. Evidence and GPR from Uniprot or BRENDA
- UDP-Glucose + Scopoletin → Uridine diphosphate + H+, proton + Scopolin in the chloroplast. UDPglucose:scopoletin O-beta-D-glucosyltransferase, no gene assigned. Evidence and GPR from Uniprot or BRENDA
- 4a-Hydroxytetrahydrobiopterin → H2O, water + Dihydrobiopterin in the chloroplast. 4a-hydroxytetrahydrobiopterin hydro-lyase, encoded by ATAre_2_5G49500. Evidence and GPR from Uniprot or BRENDA
- cis-2,3-Dihydrodiol 1,1,1-trichloro-2,2-bis(4'-chlorophenyl)ethane + NAD+ → NADH + H+, proton + 2,3-Dihydroxy-1,1,1-trichloro-2,2-bis(4'-chlorophenyl)ethane in the chloroplast. rxn03567, encoded by ATAre_2_1G12490. Imported from aragem model, gpr from Uniprot
- cis-2,3-Dihydrodiol 1,1,1-trichloro-2,2-bis(4'-chlorophenyl)ethane + NAD+ → NADH + H+, proton + 2,3-Dihydroxy-1,1,1-trichloro-2,2-bis(4'-chlorophenyl)ethane in the chloroplast. rxn03567, encoded by ATAre_2_1G24380. Imported from aragem model, gpr from Uniprot
- cis-2,3-Dihydrodiol 1,1,1-trichloro-2,2-bis(4'-chlorophenyl)ethane + NAD+ → NADH + H+, proton + 2,3-Dihydroxy-1,1,1-trichloro-2,2-bis(4'-chlorophenyl)ethane in the chloroplast. rxn03567, encoded by ATAre_2_1G31790. Imported from aragem model, gpr from Uniprot
- cis-2,3-Dihydrodiol 1,1,1-trichloro-2,2-bis(4'-chlorophenyl)ethane + NAD+ → NADH + H+, proton + 2,3-Dihydroxy-1,1,1-trichloro-2,2-bis(4'-chlorophenyl)ethane in the chloroplast. rxn03567, encoded by ATAre_2_1G66330. Imported from aragem model, gpr from Uniprot
- cis-2,3-Dihydrodiol 1,1,1-trichloro-2,2-bis(4'-chlorophenyl)ethane + NAD+ → NADH + H+, proton + 2,3-Dihydroxy-1,1,1-trichloro-2,2-bis(4'-chlorophenyl)ethane in the chloroplast. rxn03567, encoded by ATAre_2_2G13810. Imported from aragem model, gpr from Uniprot
- cis-2,3-Dihydrodiol 1,1,1-trichloro-2,2-bis(4'-chlorophenyl)ethane + NAD+ → NADH + H+, proton + 2,3-Dihydroxy-1,1,1-trichloro-2,2-bis(4'-chlorophenyl)ethane in the chloroplast. rxn03567, encoded by ATAre_2_3G26910. Imported from aragem model, gpr from Uniprot
- cis-2,3-Dihydrodiol 1,1,1-trichloro-2,2-bis(4'-chlorophenyl)ethane + NAD+ → NADH + H+, proton + 2,3-Dihydroxy-1,1,1-trichloro-2,2-bis(4'-chlorophenyl)ethane in the chloroplast. rxn03567, encoded by ATAre_2_4G34330. Imported from aragem model, gpr from Uniprot
- cis-2,3-Dihydrodiol 1,1,1-trichloro-2,2-bis(4'-chlorophenyl)ethane + NAD+ → NADH + H+, proton + 2,3-Dihydroxy-1,1,1-trichloro-2,2-bis(4'-chlorophenyl)ethane in the chloroplast. rxn03567, encoded by ATAre_2_5G26120. Imported from aragem model, gpr from Uniprot
- cis-2,3-Dihydrodiol 1,1,1-trichloro-2,2-bis(4'-chlorophenyl)ethane + NAD+ → NADH + H+, proton + 2,3-Dihydroxy-1,1,1-trichloro-2,2-bis(4'-chlorophenyl)ethane in the chloroplast. rxn03567, encoded by ATAre_2_5G52500. Imported from aragem model, gpr from Uniprot
- NADP+ + cis-2,3-Dihydrodiol 1,1,1-trichloro-2,2-bis(4'-chlorophenyl)ethane → NADPH + H+, proton + 2,3-Dihydroxy-1,1,1-trichloro-2,2-bis(4'-chlorophenyl)ethane in the chloroplast. rxn03568, encoded by ATAre_2_1G12490. Imported from aragem model, gpr from Uniprot
- NADP+ + cis-2,3-Dihydrodiol 1,1,1-trichloro-2,2-bis(4'-chlorophenyl)ethane → NADPH + H+, proton + 2,3-Dihydroxy-1,1,1-trichloro-2,2-bis(4'-chlorophenyl)ethane in the chloroplast. rxn03568, encoded by ATAre_2_1G24380. Imported from aragem model, gpr from Uniprot
- NADP+ + cis-2,3-Dihydrodiol 1,1,1-trichloro-2,2-bis(4'-chlorophenyl)ethane → NADPH + H+, proton + 2,3-Dihydroxy-1,1,1-trichloro-2,2-bis(4'-chlorophenyl)ethane in the chloroplast. rxn03568, encoded by ATAre_2_1G31790. Imported from aragem model, gpr from Uniprot
- NADP+ + cis-2,3-Dihydrodiol 1,1,1-trichloro-2,2-bis(4'-chlorophenyl)ethane → NADPH + H+, proton + 2,3-Dihydroxy-1,1,1-trichloro-2,2-bis(4'-chlorophenyl)ethane in the chloroplast. rxn03568, encoded by ATAre_2_1G66330. Imported from aragem model, gpr from Uniprot
- NADP+ + cis-2,3-Dihydrodiol 1,1,1-trichloro-2,2-bis(4'-chlorophenyl)ethane → NADPH + H+, proton + 2,3-Dihydroxy-1,1,1-trichloro-2,2-bis(4'-chlorophenyl)ethane in the chloroplast. rxn03568, encoded by ATAre_2_2G13810. Imported from aragem model, gpr from Uniprot
- NADP+ + cis-2,3-Dihydrodiol 1,1,1-trichloro-2,2-bis(4'-chlorophenyl)ethane → NADPH + H+, proton + 2,3-Dihydroxy-1,1,1-trichloro-2,2-bis(4'-chlorophenyl)ethane in the chloroplast. rxn03568, encoded by ATAre_2_3G26910. Imported from aragem model, gpr from Uniprot
- NADP+ + cis-2,3-Dihydrodiol 1,1,1-trichloro-2,2-bis(4'-chlorophenyl)ethane → NADPH + H+, proton + 2,3-Dihydroxy-1,1,1-trichloro-2,2-bis(4'-chlorophenyl)ethane in the chloroplast. rxn03568, encoded by ATAre_2_4G34330. Imported from aragem model, gpr from Uniprot
- NADP+ + cis-2,3-Dihydrodiol 1,1,1-trichloro-2,2-bis(4'-chlorophenyl)ethane → NADPH + H+, proton + 2,3-Dihydroxy-1,1,1-trichloro-2,2-bis(4'-chlorophenyl)ethane in the chloroplast. rxn03568, encoded by ATAre_2_5G26120. Imported from aragem model, gpr from Uniprot
- NADP+ + cis-2,3-Dihydrodiol 1,1,1-trichloro-2,2-bis(4'-chlorophenyl)ethane → NADPH + H+, proton + 2,3-Dihydroxy-1,1,1-trichloro-2,2-bis(4'-chlorophenyl)ethane in the chloroplast. rxn03568, encoded by ATAre_2_5G52500. Imported from aragem model, gpr from Uniprot
- 15-cis-Phytoene → 9,9'-dicis-zeta-Carotene in the chloroplast. R07510, encoded by ATAre_2_4G26620. Imported from aragem model, gpr from Uniprot
- 2 Geranylgeranyl_diphosphate → 2 Diphosphate, Pyrophosphate + all-trans-Phytoene in the chloroplast. geranylgeranyl-diphosphate:geranylgeranyl-diphosphate geranylgeranyltransferase, encoded by ATAre_2_5G24780. Imported from aragem model, gpr from Uniprot
- Diphosphate, Pyrophosphate + all-trans-Octaprenyl diphosphate → [PR0101] Isopentenyl_diphosphate + all-trans-Heptaprenyl diphosphate in the chloroplast. rxn12008, encoded by ATAre_2_2G18600. Imported from aragem model, gpr from Uniprot
- [PR0101] Isopentenyl_diphosphate + all-trans-Hexaprenyl diphosphate → Diphosphate, Pyrophosphate + all-trans-Heptaprenyl diphosphate in the chloroplast. trans-hexaprenyltranstransferase, encoded by ATAre_2_2G18600. Imported from aragem model, gpr from Uniprot
- Diphosphate, Pyrophosphate + all-trans-Octaprenyl diphosphate → [PR0101] Isopentenyl_diphosphate + all-trans-Heptaprenyl diphosphate in the chloroplast. rxn12008, encoded by ATAre_2_3G23500. Imported from aragem model, gpr from Uniprot
- [PR0101] Isopentenyl_diphosphate + all-trans-Hexaprenyl diphosphate → Diphosphate, Pyrophosphate + all-trans-Heptaprenyl diphosphate in the chloroplast. trans-hexaprenyltranstransferase, encoded by ATAre_2_3G23500. Imported from aragem model, gpr from Uniprot
- Diphosphate, Pyrophosphate + all-trans-Octaprenyl diphosphate → [PR0101] Isopentenyl_diphosphate + all-trans-Heptaprenyl diphosphate in the chloroplast. rxn12008, encoded by ATAre_2_3G23530. Imported from aragem model, gpr from Uniprot
- [PR0101] Isopentenyl_diphosphate + all-trans-Hexaprenyl diphosphate → Diphosphate, Pyrophosphate + all-trans-Heptaprenyl diphosphate in the chloroplast. trans-hexaprenyltranstransferase, encoded by ATAre_2_3G23530. Imported from aragem model, gpr from Uniprot
- Diphosphate, Pyrophosphate + all-trans-Octaprenyl diphosphate → [PR0101] Isopentenyl_diphosphate + all-trans-Heptaprenyl diphosphate in the chloroplast. rxn12008, encoded by ATAre_2_3G23550. Imported from aragem model, gpr from Uniprot
- [PR0101] Isopentenyl_diphosphate + all-trans-Hexaprenyl diphosphate → Diphosphate, Pyrophosphate + all-trans-Heptaprenyl diphosphate in the chloroplast. trans-hexaprenyltranstransferase, encoded by ATAre_2_3G23550. Imported from aragem model, gpr from Uniprot
- Diphosphate, Pyrophosphate + all-trans-Octaprenyl diphosphate → [PR0101] Isopentenyl_diphosphate + all-trans-Heptaprenyl diphosphate in the chloroplast. rxn12008, encoded by ATAre_2_3G37960. Imported from aragem model, gpr from Uniprot
- [PR0101] Isopentenyl_diphosphate + all-trans-Hexaprenyl diphosphate → Diphosphate, Pyrophosphate + all-trans-Heptaprenyl diphosphate in the chloroplast. trans-hexaprenyltranstransferase, encoded by ATAre_2_3G37960. Imported from aragem model, gpr from Uniprot
- Diphosphate, Pyrophosphate + all-trans-Octaprenyl diphosphate → [PR0101] Isopentenyl_diphosphate + all-trans-Heptaprenyl diphosphate in the chloroplast. rxn12008, encoded by ATAre_2_4G43630. Imported from aragem model, gpr from Uniprot
- [PR0101] Isopentenyl_diphosphate + all-trans-Hexaprenyl diphosphate → Diphosphate, Pyrophosphate + all-trans-Heptaprenyl diphosphate in the chloroplast. trans-hexaprenyltranstransferase, encoded by ATAre_2_4G43630. Imported from aragem model, gpr from Uniprot
- [PR0101] Isopentenyl_diphosphate + all-trans-Pentaprenyl diphosphate → Diphosphate, Pyrophosphate + all-trans-Hexaprenyl diphosphate in the chloroplast. PPTT, encoded by ATAre_2_2G18600. Imported from aragem model, gpr from Uniprot
- [PR0101] Isopentenyl_diphosphate + all-trans-Pentaprenyl diphosphate → Diphosphate, Pyrophosphate + all-trans-Hexaprenyl diphosphate in the chloroplast. PPTT, encoded by ATAre_2_3G23500. Imported from aragem model, gpr from Uniprot
- [PR0101] Isopentenyl_diphosphate + all-trans-Pentaprenyl diphosphate → Diphosphate, Pyrophosphate + all-trans-Hexaprenyl diphosphate in the chloroplast. PPTT, encoded by ATAre_2_3G23530. Imported from aragem model, gpr from Uniprot
- [PR0101] Isopentenyl_diphosphate + all-trans-Pentaprenyl diphosphate → Diphosphate, Pyrophosphate + all-trans-Hexaprenyl diphosphate in the chloroplast. PPTT, encoded by ATAre_2_3G23550. Imported from aragem model, gpr from Uniprot
- [PR0101] Isopentenyl_diphosphate + all-trans-Pentaprenyl diphosphate → Diphosphate, Pyrophosphate + all-trans-Hexaprenyl diphosphate in the chloroplast. PPTT, encoded by ATAre_2_3G37960. Imported from aragem model, gpr from Uniprot